A KEGG organism pathway
Organism: Halapricum salinum (Prokaryotes > Archaea > Methanobacteriota > Halapricum)
Projected from a reference pathway through KEGG orthologs, so not all of it need apply to this organism.

Reaction sequence 1
1. ADP => dADP. dADP + Thioredoxin disulfide + H2O <=> Thioredoxin + ADP (R02017, EC 1.17.4.1). Catalysed by ribonucleoside-diphosphate reductase alpha chain: DV733_12280, DV733_13585; ribonucleoside-diphosphate reductase beta chain: DV733_13580.
2. dADP <=> dATP. ATP + dADP <=> ADP + dATP (R01137, EC 2.7.4.6). Catalysed by nucleoside-diphosphate kinase: DV733_00740.
3. New starting compound: GDP => dGDP. dGDP + Thioredoxin disulfide + H2O <=> GDP + Thioredoxin (R02019, EC 1.17.4.1). Catalysed by ribonucleoside-diphosphate reductase alpha chain: DV733_12280, DV733_13585; ribonucleoside-diphosphate reductase beta chain: DV733_13580.
4. dGDP <=> dGTP. ATP + dGDP <=> ADP + dGTP (R01857, EC 2.7.4.6). Catalysed by nucleoside-diphosphate kinase: DV733_00740.
5. New starting compound: CDP => dCDP. dCDP + Thioredoxin disulfide + H2O <=> Thioredoxin + CDP (R02024, EC 1.17.4.1). Catalysed by ribonucleoside-diphosphate reductase alpha chain: DV733_12280, DV733_13585; ribonucleoside-diphosphate reductase beta chain: DV733_13580.
6. dCDP <=> dCTP. ATP + dCDP <=> ADP + dCTP (R02326, EC 2.7.4.6). Catalysed by nucleoside-diphosphate kinase: DV733_00740.
7. New starting compound: UDP <=> dUDP. dUDP + Thioredoxin disulfide + H2O <=> Thioredoxin + UDP (R02018, EC 1.17.4.1). Catalysed by ribonucleoside-diphosphate reductase alpha chain: DV733_12280, DV733_13585; ribonucleoside-diphosphate reductase beta chain: DV733_13580.
8. dUDP <=> dUTP. ATP + dUDP <=> ADP + dUTP (R02331, EC 2.7.4.6). Catalysed by nucleoside-diphosphate kinase: DV733_00740.

Reaction sequence 2
1. UDP <=> dUDP. Reaction R02018 (DV733_12280, DV733_13585, DV733_13580), as in step 7 of reaction sequence 1.
2. dUDP <=> dUTP. Reaction R02331 (DV733_00740), as in step 8 of reaction sequence 1.
3. dUTP => dUMP. dUTP + H2O <=> dUMP + Diphosphate (R02100, EC 3.6.1.23). Catalysed by dUTP diphosphatase: DV733_01365.
4. dUMP => dTMP. 5,10-Methylenetetrahydrofolate + dUMP + NADPH + H+ <=> Tetrahydrofolate + dTMP + NADP+ (R06613, EC 2.1.1.148). Catalysed by thymidylate synthase (FAD): thyX (DV733_14820).
5. dTMP => dTDP. ATP + dTMP <=> ADP + dTDP (R02094, EC 2.7.4.9). Catalysed by dTMP kinase: DV733_02220.
6. dTDP <=> dTTP. ATP + dTDP <=> ADP + dTTP (R02093, EC 2.7.4.6). Catalysed by nucleoside-diphosphate kinase: DV733_00740.

Reaction sequence 3
1. UMP <=> UDP. ATP + UMP <=> ADP + UDP (R00158, EC 2.7.4.22). Catalysed by uridylate kinase: DV733_03235.
2. UDP <=> UTP. ATP + UDP <=> ADP + UTP (R00156, EC 2.7.4.6). Catalysed by nucleoside-diphosphate kinase: DV733_00740.
3. UTP => CTP. ATP + UTP + Ammonia <=> ADP + Orthophosphate + CTP (R00571, EC 6.3.4.2). Catalysed by CTP synthase: DV733_08100. Alternatively: ATP + UTP + L-Glutamine + H2O <=> ADP + Orthophosphate + CTP + L-Glutamate (R00573, EC 6.3.4.2). Catalysed by CTP synthase: DV733_08100.
4. CTP <=> CDP. ATP + CDP <=> ADP + CTP (R00570, EC 2.7.4.6). Catalysed by nucleoside-diphosphate kinase: DV733_00740.

Reaction sequence 4
1. IMP => N6-(1,2-Dicarboxyethyl)-AMP. GTP + IMP + L-Aspartate <=> GDP + Orthophosphate + N6-(1,2-Dicarboxyethyl)-AMP (R01135, EC 6.3.4.4). Catalysed by adenylosuccinate synthase: DV733_02155.
2. N6-(1,2-Dicarboxyethyl)-AMP => AMP. N6-(1,2-Dicarboxyethyl)-AMP <=> Fumarate + AMP (R01083, EC 4.3.2.2). Catalysed by adenylosuccinate lyase: DV733_01965.
3. AMP <=> ADP. ATP + AMP <=> 2 ADP (R00127, EC 2.7.4.3). Catalysed by adenylate kinase: DV733_13485; adenylate kinase: DV733_16450.
4. ADP <=> ATP. ATP + NDP <=> ADP + Nucleoside triphosphate (R00331, EC 2.7.4.6). Catalysed by nucleoside-diphosphate kinase: DV733_00740.

Reaction sequence 5 (genes listed for only part of it)
1. IMP => Xanthosine 5'-phosphate. IMP + NAD+ + H2O <=> Xanthosine 5'-phosphate + NADH + H+ (R01130, EC 1.1.1.205). Catalysed by IMP dehydrogenase: DV733_13205, DV733_14745.
2. Xanthosine 5'-phosphate => GMP. ATP + Xanthosine 5'-phosphate + Ammonia <=> AMP + Diphosphate + GMP (R01230, EC 6.3.5.2). Catalysed by GMP synthase (glutamine-hydrolysing): DV733_05700, DV733_07060, DV733_07895, DV733_08095, DV733_09530. Alternatively: ATP + Xanthosine 5'-phosphate + L-Glutamine + H2O <=> AMP + Diphosphate + GMP + L-Glutamate (R01231, EC 6.3.5.2). Catalysed by GMP synthase (glutamine-hydrolysing): DV733_05700, DV733_07060, DV733_07895, DV733_08095, DV733_09530.
3. GMP <=> GDP. Reaction R00332. No gene is listed for this step.
4. GDP <=> GTP. ATP + GDP <=> ADP + GTP (R00330, EC 2.7.4.6). Catalysed by nucleoside-diphosphate kinase: DV733_00740.

Further reactions
- IMP => Inosine. IMP + H2O <=> Inosine + Orthophosphate (R01126, EC 3.1.3.5). Catalysed by 5'/3'-nucleotidase: surE (DV733_02955).
- AMP => Adenosine. AMP + H2O <=> Adenosine + Orthophosphate (R00183, EC 3.1.3.5). Catalysed by 5'/3'-nucleotidase: surE.
- GMP => Guanosine. GMP + H2O <=> Guanosine + Orthophosphate (R01227, EC 3.1.3.5). Catalysed by 5'/3'-nucleotidase: surE.
- Guanosine <=> Guanine. Guanosine + Orthophosphate <=> Guanine + alpha-D-Ribose 1-phosphate (R02147, EC 2.4.2.15). Catalysed by guanosine phosphorylase: DV733_12730.
- Adenine <=> AMP. AMP + Diphosphate <=> Adenine + 5-Phospho-alpha-D-ribose 1-diphosphate (R00190, EC 2.4.2.7). Catalysed by adenine phosphoribosyltransferase: DV733_11530.
- dGMP => Deoxyguanosine. dGMP + H2O <=> Deoxyguanosine + Orthophosphate (R01968, EC 3.1.3.5). Catalysed by 5'/3'-nucleotidase: surE.
- Uracil => UMP. UMP + Diphosphate <=> Uracil + 5-Phospho-alpha-D-ribose 1-diphosphate (R00966, EC 2.4.2.9). Catalysed by uracil phosphoribosyltransferase: upp (DV733_07375).
- UMP => Uridine. UMP + H2O <=> Uridine + Orthophosphate (R00963, EC 3.1.3.5). Catalysed by 5'/3'-nucleotidase: surE.
- Uridine <=> Uracil. Uridine + Orthophosphate <=> Uracil + alpha-D-Ribose 1-phosphate (R01876, EC 2.4.2.3). Catalysed by uridine phosphorylase: DV733_02455.
- CMP => Cytidine. CMP + H2O <=> Cytidine + Orthophosphate (R00511, EC 3.1.3.5). Catalysed by 5'/3'-nucleotidase: surE.
- CMP <=> CDP. ATP + CMP <=> ADP + CDP (R00512, EC 2.7.4.25). Catalysed by CMP/dCMP kinase: DV733_13495.
- Cytidine => Uridine. Cytidine + H2O <=> Uridine + Ammonia (R01878, EC 3.5.4.5). Catalysed by cytidine deaminase: cdd (DV733_02450).
- dUMP => dUDP. ATP + dUMP <=> ADP + dUDP (R02098, EC 2.7.4.9). Catalysed by dTMP kinase: DV733_02220.
- dUMP => Deoxyuridine. dUMP + H2O <=> Deoxyuridine + Orthophosphate (R02102, EC 3.1.3.5). Catalysed by 5'/3'-nucleotidase: surE.
- dCMP => Deoxycytidine. dCMP + H2O <=> Deoxycytidine + Orthophosphate (R01664, EC 3.1.3.5). Catalysed by 5'/3'-nucleotidase: surE.
- dCMP <=> dCDP. ATP + dCMP <=> ADP + dCDP (R01665, EC 2.7.4.25). Catalysed by CMP/dCMP kinase: DV733_13495.
- Deoxycytidine => Deoxyuridine. Deoxycytidine + H2O <=> Deoxyuridine + Ammonia (R02485, EC 3.5.4.5). Catalysed by cytidine deaminase: cdd.
- dCTP => dUTP. dCTP + H2O <=> dUTP + Ammonia (R02325, EC 3.5.4.13). Catalysed by dCTP deaminase: DV733_09620.
- dTMP => Thymidine. dTMP + H2O <=> Thymidine + Orthophosphate (R01569, EC 3.1.3.5). Catalysed by 5'/3'-nucleotidase: surE.
- Xanthosine 5'-phosphate => Xanthosine. Xanthosine 5'-phosphate + H2O <=> Xanthosine + Orthophosphate (R02719, EC 3.1.3.5). Catalysed by 5'/3'-nucleotidase: surE.
- XTP => Xanthosine 5'-phosphate. XTP + H2O <=> Xanthosine 5'-phosphate + Diphosphate (R02720, EC 3.6.1.66). Catalysed by XTP/dITP diphosphohydrolase: DV733_05205.
- dIDP <=> dITP. ATP + dIDP <=> ADP + dITP (R03530, EC 2.7.4.6). Catalysed by nucleoside-diphosphate kinase: DV733_00740.
- dITP => 2'-Deoxyinosine 5'-phosphate. dITP + H2O <=> 2'-Deoxyinosine 5'-phosphate + Diphosphate (R03531, EC 3.6.1.66). Catalysed by XTP/dITP diphosphohydrolase: DV733_05205.
- 2'-Deoxyinosine 5'-phosphate => Deoxyinosine. 2'-Deoxyinosine 5'-phosphate + H2O <=> Deoxyinosine + Orthophosphate (R12958, EC 3.1.3.5). Catalysed by 5'/3'-nucleotidase: surE.
- XTP => XDP. XTP + H2O <=> XDP + Orthophosphate (R12589, EC 3.6.1.73). Catalysed by inosine/xanthosine triphosphatase: yjjX (DV733_06025).
- ITP => IDP. ITP + H2O <=> IDP + Orthophosphate (R00719, EC 3.6.1.73). Catalysed by inosine/xanthosine triphosphatase: yjjX.
- IDP <=> ITP. ATP + IDP <=> ADP + ITP (R00722, EC 2.7.4.6). Catalysed by nucleoside-diphosphate kinase: DV733_00740.
- dAMP <=> dADP. ATP + dAMP <=> ADP + dADP (R01547, EC 2.7.4.3). Catalysed by adenylate kinase: DV733_13485; adenylate kinase: DV733_16450.
- dAMP => Deoxyadenosine. dAMP + H2O <=> Deoxyadenosine + Orthophosphate (R02088, EC 3.1.3.5). Catalysed by 5'/3'-nucleotidase: surE.

Name of this pathway: Nucleotide metabolism - Halapricum salinum
KEGG pathway hsn01232
Class: Pathway map

Modules complete in this genome
- Adenine ribonucleotide biosynthesis, IMP => ADP,ATP (M00049)
- Pyrimidine ribonucleotide biosynthesis, UMP => UDP/UTP,CDP/CTP (M00052)
- Deoxyribonucleotide biosynthesis, ADP/GDP/CDP/UDP => dATP/dGTP/dCTP/dUTP (M00053)
- Pyrimidine deoxyribonucleotide biosynthesis, UDP => dTTP (M00938)
